Methylglyoxal Metabolism in an organism or community that the file does not name
Subsystem of SRR9206447.asm1 (Gibbons-Lab/2021_microbiome_course_data), a genome-scale metabolic model of an organism or community that the file does not name. It holds 6 reactions and 8 genes.
The model file names no subsystems; reactions are grouped by the subsystem or pathway that their identifiers have in BiGG, VMH, KEGG or MetaCyc, so a group may be only a fragment of its pathway.

reaction | equation | compartment | EC | gene rule | PMID
Methylglyoxal synthase | Dihydroxyacetone phosphate -> Methylglyoxal + Phosphate | cytosol | 4.2.3.3 | k141_99_13 (can also be spontaneous) | -
Aldose reductase (methylglyoxal) | H+ + Methylglyoxal + NADPH -> Acetol cytosol + NADP+ | cytosol | 1.1.1.- | k141_107_5 or k141_24_67 or k141_28_128 or k141_28_77 | -
D-Lactaldehyde:NAD+ 1-oxidoreductase | H+ + Methylglyoxal + NADH -> D-Lactaldehyde + NAD+ | cytosol | 1.1.1.78, 1.1.1.79 | k141_28_128 | -
Lacaldehyde reductase (R-propane-1,2-diol forming) | H+ + D-Lactaldehyde + NADH <-> (R)-Propane-1,2-diol + NAD+ | cytosol | 1.1.1.77 | k141_28_128 or k141_3_22 | -
Lactoylglutathione lyase | Reduced glutathione + Methylglyoxal -> (R)-S-Lactoylglutathione | cytosol | 4.4.1.5 | k141_108_69 | -
Hydroxyacylglutathione hydrolase | H2O + (R)-S-Lactoylglutathione -> Reduced glutathione + H+ + D-Lactate | cytosol | 3.1.2.6 | k141_17_200 | -

Genes: k141_107_5, k141_24_67, k141_28_128, k141_28_77, k141_17_200, k141_3_22, k141_108_69, k141_99_13